Cardiolipin Biosynthesis CL(15:1(9Z)/15:1(9Z)/15:1(11Z)/27:1(9Z)) (SMP0011360, PW012218)

Organism: Saccharomyces cerevisiae
Category: Metabolic

Summary
The biosynthesis of cardiolipin (CL) begins in the endoplasmic reticulum. Glycerone phosphate interacts with an NADPH resulting in the release of NADP and glycerol 3-phosphate. Glycerol 3-phosphate reacts with glycerol-3-phosphate O-acyltransferase resulting in the release of 1-acyl-sn-glycerol 3-phosphate (lysophosphatidic acid or LysoPA). The resulting compound reacts with an acyl-CoA via lysophosphatidate acyltransferase, resulting in the release of a phosphatidic acid (PA or 1,2-diacyl-sn-glycerol 3-phosphate). Phosphatidic acid is transported to the mitochondrial outer membrane. Once in, it gets transported into the mitochondrial inner membrane. The phosphatidic acid reacts with cytidine triphosphate through a phosphatidate cytidyltransferase resulting in the release of a CDP-diacylglycerol (CDP-DG). The resulting compound reacts with a glycerol 3-phosphate through a CDP-diacylglycerol-glycerol-3-phosphate 3-phosphatidyltransferase resulting in the release of cytidine monophosphate and phosphatidylglycerophosphate (PGP). PGP reacts with phosphatidylglycerophosphatase GEP4 resulting in the release of phosphatidylglycerol (PG). PG reacts with a CDP-DG through a cardiolipin synthase resulting in the release of CL and cytidine monophosphate. Cardiolipin remodelling begins with the removal of an acyl chain to form 1-monolysocardiolipin (1-MLCL) via the lipase Cld1p. This is followed by the enzyme Taz1p transferring an acyl chain from a phospholipid (e.g. phosphatidylcholine) to reform cardiolipin.

Steps
1. Hydrogen Ion + Glycerone phosphate + NADPH => NADP + Glycerol 3-phosphate
2. (2E)-Hexadecenoyl-CoA + Glycerol 3-phosphate => Coenzyme A + 1-palmitoylglycerol 3-phosphate; catalyst: Glycerol-3-phosphate O-acyltransferase (GPT2, SCT1)
3. Palmityl-CoA + 1-palmitoylglycerol 3-phosphate => Coenzyme A + PA(15:1(9Z)/15:1(9Z)); catalyst: oleoyl-CoA: lysophosphatidate acyltransferase (LOA1, ALE1, TGL4, SLC1, TGL5)
4. Transport: PA(15:1(9Z)/15:1(9Z)) [Mitochondrial Outer Membrane] => PA(15:1(9Z)/15:1(9Z)) [Inner Membrane]; transporter: Ups1/Mdm35p heterodimer (UPS1, MDM35)
5. Transport: PA(15:1(9Z)/15:1(9Z)) [Endoplasmic Reticulum] => PA(15:1(9Z)/15:1(9Z)) [Mitochondrial Outer Membrane]; transporter: ERMES COMPLEX (MMM1, MDM12, MDM10, MDM34)
6. Cytidine triphosphate + Hydrogen Ion + PA(15:1(9Z)/15:1(9Z)) => CDP-DG(15:1(9Z)/15:1(9Z)) + Pyrophosphate; catalyst: Phosphatidate cytidylyltransferase (CDS1, TAM41); EC 2.7.7.41
7. CDP-DG(15:1(9Z)/15:1(9Z)) + Glycerol 3-phosphate => PGP(15:1(9Z)/15:1(9Z)) + Cytidine monophosphate + Hydrogen Ion; catalyst: CDP-diacylglycerol--glycerol-3-phosphate 3-phosphatidyltransferase (PGS1); EC 2.7.8.5
8. PGP(15:1(9Z)/15:1(9Z)) + Water => PG(15:1(9Z)/15:1(9Z)) + Phosphate; catalyst: Phosphatidylglycerophosphatase GEP4, mitochondrial (GEP4); EC 3.1.3.27
9. PG(15:1(9Z)/15:1(9Z)) + CDP-DG(15:1(11Z)/27:1(9Z)) => Cytidine monophosphate + Hydrogen Ion + CL(15:1(9Z)/15:1(9Z)/15:1(11Z)/27:1(9Z)); catalyst: Cardiolipin synthase (CMP-forming) (CRD1); EC 2.7.8.41
10. CL(15:1(9Z)/15:1(9Z)/15:1(11Z)/27:1(9Z)) => CL(15:1(9Z)/15:1(9Z)/15:1(11Z)/27:1(9Z)) (the change is not specified)
11. CL(15:1(9Z)/15:1(9Z)/15:1(11Z)/27:1(9Z)) => 1-MLCL(0:0/16:0/16:0/16:0); catalyst: lipase Cldp1 (CENPK1137D_3078)
12. 1-MLCL(0:0/16:0/16:0/16:0) => 2-MLCL(16:0/16:0/16:0/0:0)
13. 2-MLCL(16:0/16:0/16:0/0:0) => 2-MLCL(16:0/16:0/16:0/0:0) (the change is not specified)
14. 2-MLCL(16:0/16:0/16:0/0:0) => CL(15:1(9Z)/15:1(9Z)/15:1(11Z)/27:1(9Z)); catalyst: transacylase Taz1p (CENPK1137D_1833)

Proteins
Glycerol-3-phosphate O-acyltransferase 2 (GPT2, P36148); Glycerol-3-phosphate O-acyltransferase 1 (SCT1, P32784); acyl-CoA:lyso-phospholipid acyltransferase (ALE1, Q08548); Probable 1-acyl-sn-glycerol-3-phosphate acyltransferase (SLC1, P33333); Lipase 4 (TGL4, P36165); Lysophosphatidic acid:oleoyl-CoA acyltransferase 1 (LOA1, Q06508); Lipase 5 (TGL5, Q12043); CDP-diacylglycerol--glycerol-3-phosphate 3-phosphatidyltransferase (PGS1, P25578); Phosphatidate cytidylyltransferase, mitochondrial (TAM41, P53230); Phosphatidylglycerophosphatase GEP4, mitochondrial (GEP4, P38812); Protein UPS1, mitochondrial (UPS1, Q05776); Mitochondrial distribution and morphology protein 34 (MDM34, P53083); Phosphatidate cytidylyltransferase (CDS1, P38221); Mitochondrial distribution and morphology protein 35 (MDM35, O60200); Maintenance of mitochondrial morphology protein 1 (MMM1, P41800); Mitochondrial distribution and morphology protein 10 (MDM10, P18409); Mitochondrial distribution and morphology protein 12 (MDM12, Q92328); Cardiolipin synthase (CMP-forming) (CRD1, Q07560); lipase Cldp1 (CENPK1137D_3078, N1P9W4); transacylase Taz1p (CENPK1137D_1833, N1NWI7)

Metabolites
(2E)-Hexadecenoyl-CoA; 1-MLCL(0:0/16:0/16:0/16:0); 1-palmitoylglycerol 3-phosphate; 2-MLCL(16:0/16:0/16:0/0:0); CDP-DG(15:1(11Z)/27:1(9Z)); CDP-DG(15:1(9Z)/15:1(9Z)); CL(15:1(9Z)/15:1(9Z)/15:1(11Z)/27:1(9Z)); Coenzyme A; Cytidine monophosphate; Cytidine triphosphate; Glycerol 3-phosphate; Glycerone phosphate; Hydrogen Ion; NADP; NADPH; PA(15:1(9Z)/15:1(9Z)); PG(15:1(9Z)/15:1(9Z)); PGP(15:1(9Z)/15:1(9Z)); Palmityl-CoA; Phosphate; Pyrophosphate; Water